408139.4 (emmamglass/ProbioticsAndWomensHealth): Ubiquinone and other terpenoid-quinone biosynthesis
Organism: Leptospira kmetyi
23 reactions and 42 genes.
The model file names no subsystems; reactions are grouped by the subsystem or pathway that their identifiers have in BiGG, VMH, KEGG or MetaCyc, so a group may be only a fragment of its pathway.
Gene identifiers with a prefix, such as azo:azo3044, appear to be sequence matches in KEGG and can belong to other species.

1. 4-Hydroxybenzoyl-CoA hydrolase (rxn00965_c), EC 3.1.2.23
   4-Hydroxybenzoyl-CoA + H2O -> CoA + H+ + 4-Hydroxybenzoate  (cytosol)
   Genes: azo:azo3044 or lil:LA_3529 or scl:sce1756 or zal:AZF00_05625

2. All-Trans-Octaprenyl-Diphosphate:4-Hydroxybenzoate 3-Octaprenyltransferase (rxn03893_c), EC 2.5.1.-, 2.5.1.39
   4-Hydroxybenzoate + Farnesylfarnesylgeraniol -> 3-Octaprenyl-4-hydroxybenzoate + PPi + H+  (cytosol)
   Genes: lkm:EFP84_02195 or rau:MC5_02555

3. Polyisopentenylpyrolinate:4-hydroxybenzoate nonaprenyltransferase (rxn11643_c), EC 2.5.1.-, 2.5.1.39
   Polyprenyl diphosphate + 4-Hydroxybenzoate <-> 4-Hydroxy-3-polyprenylbenzoate + PPi + H+  (cytosol)
   Genes: lkm:EFP84_02195 or rau:MC5_02555

4. 4-hydroxy-3-polyprenylbenzoate carboxy-lyase (rxn33766_c), EC 4.1.1.-
   2-Polyprenylphenol + CO2 <-> H+ + 4-Hydroxy-3-polyprenylbenzoate  (cytosol)
   Genes: din:Selin_2041 or lkm:EFP84_02190

5. Tyrosine Transaminase (rxn37937_c), EC 2.6.1.1, 2.6.1.5, 2.6.1.57
   L-Tyrosine + 2-Oxoglutarate <-> p-hydroxyphenylpyruvate + L-Glutamate  (cytosol)
   Genes: lkm:EFP84_01265 or kst:KSMBR1_2855 or tbw:NCTC13354_00575 or lkm:EFP84_05020 or lkm:EFP84_18040

6. R08774 (rxn15783_c), EC 2.1.1.201
   2-Polyprenyl-6-methoxy-1,4-benzoquinone + S-Adenosyl-L-methionine <-> 2-Polyprenyl-3-methyl-6-methoxy-1,4-benzoquinone + S-Adenosyl-homocysteine + H+  (cytosol)
   Genes: efal:FH779_16985 or mbak:MSBR3_0525 or cis:CINS_1300 or mara:D0851_03065 or mma:MM_2308 or sacc:EYD13_09015 or pcag:NCTC12856_01727 or hhb:Hhub_2337 or lkm:EFP84_20450 or tsu:Tresu_1685

7. S-Adenosyl-L-Methione:Demethylmenaquinone Methyltransferase (rxn06831_c), EC 2.1.1.163
   2dmmq7 + S-Adenosyl-L-methionine <-> S-Adenosyl-homocysteine + H+ + mql7  (cytosol)
   Genes: efal:FH779_16985 or mbak:MSBR3_0525 or cis:CINS_1300 or mara:D0851_03065 or mma:MM_2308 or sacc:EYD13_09015 or pcag:NCTC12856_01727 or hhb:Hhub_2337 or lkm:EFP84_20450 or tsu:Tresu_1685

8. S-adenosyl-L-methione:demethylmenaquinol methyltransferase (rxn16584_c), EC 2.1.1.163
   Demethylmenaquinol + S-Adenosyl-L-methionine <-> S-Adenosyl-homocysteine + H+ + Menaquinol  (cytosol)
   Genes: efal:FH779_16985 or mbak:MSBR3_0525 or cis:CINS_1300 or mara:D0851_03065 or mma:MM_2308 or sacc:EYD13_09015 or pcag:NCTC12856_01727 or hhb:Hhub_2337 or lkm:EFP84_20450 or tsu:Tresu_1685

9. R05614 (rxn32357_c), EC 2.1.1.64
   2-Octaprenyl-3-methyl-5-hydroxy-6-methoxy-1,4-benzoquinone + S-Adenosyl-L-methionine <-> Ubiquinone-8 + S-Adenosyl-homocysteine + 3 H+  (cytosol)
   Genes: lkm:EFP84_11230 or cthi:THC_1194 or aes:C2U30_01090 or sfu:Sfum_3425 or sphx:E5675_19115 or pla:Plav_1325

10. S-Adenosyl-L-Methionine:3-(All-Trans-Octaprenyl)Benzene-1,2-Diol 2-O-Methyltransferase (rxn03395_c), EC 2.1.1.222
   2-Octaprenyl-6-hydroxyphenol + S-Adenosyl-L-methionine <-> 2-Octaprenyl-6-methoxyphenol + S-Adenosyl-homocysteine + H+  (cytosol)
   Genes: lkm:EFP84_11230 or cthi:THC_1194 or aes:C2U30_01090 or sfu:Sfum_3425 or sphx:E5675_19115 or pla:Plav_1325

11. S-Adenosyl-L-Methionine:3-Polyprenylcatechol 1-O-Methyltransferase; (rxn33220_c), EC 2.1.1.-, 2.1.1.222
   3-Polyprenylcatechol + S-Adenosyl-L-methionine <-> 2-Polyprenyl-6-methoxyphenol + S-Adenosyl-homocysteine + H+  (cytosol)
   Genes: lkm:EFP84_11230 or cthi:THC_1194 or aes:C2U30_01090 or sfu:Sfum_3425 or sphx:E5675_19115 or pla:Plav_1325

12. R08781 (rxn15785_c), EC 2.1.1.114, 2.1.1.64
   2-Polyprenyl-3-methyl-5-hydroxy-6-methoxy-1,4-benzoquinone + S-Adenosyl-L-methionine <-> S-Adenosyl-homocysteine + Q  (cytosol)
   Genes: lkm:EFP84_11230 or cthi:THC_1194 or aes:C2U30_01090 or sfu:Sfum_3425 or sphx:E5675_19115 or pla:Plav_1325

13. Nadh:Menaquinone Oxidoreductase (rxn11156_c), EC 1.6.5.2
   mql7 + NADH + H+ <-> Menaquinol + NAD  (cytosol)
   Genes: pact:CA264_10595 or lkm:EFP84_14450 or dej:AWY79_01460 or dat:HRM2_16600

14. peptidyl-glutamate 4-carboxylase (menaquinone-epoxidizing) (rxn16837_c), EC 4.1.1.90
   2,3-Epoxymenaquinone + Gla protein + H2O + H+ <-> Gla protein precursor + O2 + CO2 + Menaquinol  (cytosol)
   Genes: ccro:CMC5_035660

15. Peptidyl-Glutamate 4-Carboxylase (2-Methyl-3-Phytyl-1,4-Naphthoquinone-Epoxidizing) (rxn12005_c), EC 4.1.1.90
   Vitamin K1 oxide + H2O + H+ + Gla protein <-> Phytonadiol + O2 + CO2 + Gla protein precursor  (cytosol)
   Genes: ccro:CMC5_035660

16. rxn03397_c, EC 2.1.1.201
   2-Octaprenyl-6-methoxy-1,4-benzoquinone + S-Adenosyl-L-methionine -> 2-Octaprenyl-3-methyl-6-methoxy-1,4-benzoquinone + S-Adenosyl-homocysteine + H+  (cytosol)
   Genes: efal:FH779_16985 or mbak:MSBR3_0525 or cis:CINS_1300 or mara:D0851_03065 or mma:MM_2308 or sacc:EYD13_09015 or pcag:NCTC12856_01727 or hhb:Hhub_2337 or lkm:EFP84_20450 or tsu:Tresu_1685

17. rxn04674 (rxn04674_c), EC 2.1.1.163
   Demethylphylloquinone + S-Adenosyl-L-methionine -> Vitamin K1 + S-Adenosyl-homocysteine + H+  (cytosol)
   Genes: efal:FH779_16985 or mbak:MSBR3_0525 or cis:CINS_1300 or mara:D0851_03065 or mma:MM_2308 or sacc:EYD13_09015 or pcag:NCTC12856_01727 or hhb:Hhub_2337 or lkm:EFP84_20450 or tsu:Tresu_1685

18. 5-Enolpyruvoyl-6-Hydroxy-2-Succinylcyclohex-3-Ene-1-Carboxylate Pyruvate-Lyase [(1R,6R)-6-Hydroxy-2-Succinylcyclohexa-2,4-Diene-1-Carboxylate-Forming] (rxn25492_c), EC 4.2.99.20
   2-Succinyl-5-enolpyruvyl-6-hydroxy-3-cyclohexene-1-carboxylate -> SHCHC + Pyruvate  (cytosol)
   Genes: chon:NIES4102_21740

19. RXN-2562 (rxn23800_c), EC 2.1.1.95
   delta-Tocopherol + S-Adenosyl-L-methionine -> beta-Tocopherol + S-Adenosyl-homocysteine + H+  (cytosol)
   Genes: synp:Syn7502_02171 or rev:HUE57_04210

20. S-adenosyl-L-methionine:gamma-tocopherol 5-O-methyltransferase (rxn27334_c), EC 2.1.1.95
   gamma-Tocopherol + S-Adenosyl-L-methionine -> Vitamin E + S-Adenosyl-homocysteine + H+  (cytosol)
   Genes: synp:Syn7502_02171 or rev:HUE57_04210

21. R08588 (rxn15754_c), EC 1.21.-.-
   Dehypoxanthine futalosine -> Cyclic de-hypoxanthine futalosine + 2 H+  (cytosol)
   Genes: lkm:EFP84_03990 or afw:Anae109_4207 or tts:Ththe16_1102

22. 1,4-dihydroxy-2-naphthoyl-CoA hydrolase (rxn25494_c), EC 3.1.2.28
   1,4-Dihydroxy-2-naphthoyl-CoA + H2O -> 1-4-Dihydroxy-2-naphthoate + CoA + H+  (cytosol)
   Genes: mii:BTJ40_19595

23. R07501 (rxn23797_c), EC 2.1.1.-, 2.1.1.295
   2-Methyl-6-phytylquinol + S-Adenosyl-L-methionine -> 2,3-Dimethyl-5-phytylquinol + S-Adenosyl-homocysteine + H+  (cytosol)
   Genes: mgel:G5B37_12465

Genes: lkm:EFP84_02195, rau:MC5_02555, azo:azo3044, lil:LA_3529, scl:sce1756, zal:AZF00_05625, lkm:EFP84_01265, kst:KSMBR1_2855, tbw:NCTC13354_00575, lkm:EFP84_05020, lkm:EFP84_18040, pact:CA264_10595, lkm:EFP84_14450, dej:AWY79_01460, dat:HRM2_16600, efal:FH779_16985, mbak:MSBR3_0525, cis:CINS_1300, mara:D0851_03065, mma:MM_2308, sacc:EYD13_09015, pcag:NCTC12856_01727, hhb:Hhub_2337, lkm:EFP84_20450, tsu:Tresu_1685, chon:NIES4102_21740, synp:Syn7502_02171, rev:HUE57_04210, ccro:CMC5_035660, din:Selin_2041, lkm:EFP84_02190, lkm:EFP84_11230, cthi:THC_1194, aes:C2U30_01090, sfu:Sfum_3425, sphx:E5675_19115, pla:Plav_1325, lkm:EFP84_03990, afw:Anae109_4207, tts:Ththe16_1102, mii:BTJ40_19595, mgel:G5B37_12465